Vitamin B12 metabolism in Enterococcus faecium UAA718
Subsystem of AGORA2 Enterococcus faecium UAA718, a genome-scale metabolic model of Enterococcus faecium UAA718, version 2.01. It holds 6 reactions.

1. Cobinamide adenyltransferase, EC 2.5.1.17
   ATP + Cobinamide + H+ ⇌ Adenosyl cobinamide + triphosphate(5-)  (cytosol)

2. Adenosyl cobinamide kinase, EC 2.7.1.156
   Adenosyl cobinamide + ATP → Adenosyl cobinamide phosphate + ADP + H+  (cytosol)

3. Adenosyl cobinamide phosphate guanyltransferase, EC 2.7.1.156
   Adenosyl cobinamide phosphate + GTP + H+ → Adenosine-GDP-cobinamide + Diphosphate  (cytosol)

4. Adenosylcobalamin 5-phosphate synthase, EC 3.1.3.73
   Adenosine-GDP-cobinamide + N1-(alpha-D-ribosyl)-5,6-dimethylbenzimidazole → Adenosylcobalamin + GMP + H+  (cytosol)

5. Oxygen Independent coproporphyrinogen-III oxidase, EC 1.3.99.22
   2 S-Adenosyl-L-methionine + Coproporphyrinogen III → 2 CO2 + 2 5-Deoxyadenosine + 2 L-methionine + Protoporphyrinogen IX  (cytosol)

6. alpha-ribazole 5-phosphate phosphatase, EC 3.1.3.-
   N1-(5-Phospho-alpha-D-ribosyl)-5,6-dimethylbenzimidazole + H2O → phosphate + N1-(alpha-D-ribosyl)-5,6-dimethylbenzimidazole  (cytosol)